# Starch and sucrose metabolism - Cyanobacterium endosymbiont of Epithemia turgida
KEGG pathway ceo00500
Organism: Cyanobacterium endosymbiont of Epithemia turgida (Prokaryotes > Bacteria > Cyanobacteriota > unclassified Cyanobacteria)
Projected from a reference pathway through KEGG orthologs, so not all of it need apply to this organism.
Class: Metabolism > Carbohydrate metabolism

## Glycogen biosynthesis, glucose-1P => glycogen/starch (module M00854, complete in this genome)
1. D-Glucose 1-phosphate => UDP-glucose. Reaction R00289. No gene is listed for this step.
2. UDP-glucose => Amylose. Reaction R00292. No gene is listed for this step.
3. From the substrate of step 1: D-Glucose 1-phosphate => ADP-glucose. ATP + D-Glucose 1-phosphate <=> Diphosphate + ADP-glucose (R00948, EC 2.7.7.27). Catalysed by glucose-1-phosphate adenylyltransferase: glgC (ETSB_0187).
4. ADP-glucose => Amylose. ADP-glucose + Amylose <=> ADP + Amylose (R02421, EC 2.4.1.21). Catalysed by starch synthase: glgA (ETSB_0228).
5. Amylose <=> Starch (R02110, EC 2.4.1.18). Catalysed by 1,4-alpha-glucan branching enzyme: glgB (ETSB_1945).

## Glycogen degradation, glycogen => glucose-6P (module M00855, partly present)
1. Starch => D-Glucose 1-phosphate. Starch + Orthophosphate <=> Amylose + D-Glucose 1-phosphate (R02111, EC 2.4.1.1). Catalysed by glycogen phosphorylase: glgP (ETSB_1057); 4-alpha-glucanotransferase: malQ (ETSB_1720).
2. D-Glucose 1-phosphate <=> D-Glucose 6-phosphate (R08639, EC 5.4.2.2). Catalysed by phosphoglucomutase: pgm (ETSB_0064).

## Further reactions
- Starch => Maltodextrin. Starch + n H2O <=> (n+1) Maltodextrin (R11261, EC 3.2.1.68). Catalysed by isoamylase: glgX (ETSB_0547).
- D-Glucose => D-Glucose 6-phosphate. ATP + D-Glucose <=> ADP + D-Glucose 6-phosphate (R00299, EC 2.7.1.2). Catalysed by glucokinase: glk (ETSB_1912); glucokinase: ETSB_1654.
- D-Glucose 6-phosphate <=> D-Fructose 6-phosphate (R00771, EC 5.3.1.9). Catalysed by glucose-6-phosphate isomerase: pgi (ETSB_0989).
- Cellobiose => D-Glucose. Cellobiose + H2O <=> 2 D-Glucose (R00306, EC 3.2.1.21). Catalysed by beta-glucosidase: ETSB_0237.
- Cellodextrin => Cellobiose + D-Glucose. Cellodextrin + (n-2) H2O <=> (n-2) D-Glucose + Cellobiose (R02887, EC 3.2.1.21). Catalysed by beta-glucosidase: ETSB_0237.
- Maltose => D-Glucose. Maltose + H2O <=> 2 D-Glucose (R00028, EC 3.2.1.20). Catalysed by alpha-glucosidase: malZ (ETSB_0028), ETSB_0170.
- Maltose => D-Glucose + Amylose. Amylose + n D-Glucose <=> n Maltose (R05196, EC 2.4.1.25). Catalysed by 4-alpha-glucanotransferase: malQ.
- Sucrose => D-Glucose + D-Fructose. Sucrose + H2O <=> D-Fructose + D-Glucose (R00801, EC 3.2.1.20). Catalysed by alpha-glucosidase: malZ, ETSB_0170.
- beta-D-Glucoside => D-Glucose. beta-D-Glucoside + H2O <=> D-Glucose + ROH (R03527, EC 3.2.1.21). Catalysed by beta-glucosidase: ETSB_0237.

## Modules complete in this genome
- Glycogen biosynthesis, glucose-1P => glycogen/starch (M00854)
